Thiamine metabolism - Campylobacter jejuni subsp. jejuni 35925B2
KEGG pathway cjq00730
Organism: Campylobacter jejuni subsp. jejuni 35925B2 (Prokaryotes > Bacteria > Campylobacterota > Campylobacter)
The steps and any description are KEGG's general ones. This genome's genes are matched to them by orthology.
Class: Metabolism > Metabolism of cofactors and vitamins

Thiamine biosynthesis, prokaryotes, AIR (+ DXP/tyrosine) => TMP/TPP (module M00127, partly present)
(1) Sulfur-carrier protein => Adenylyl-[sulfur-carrier protein]. Sulfur-carrier protein + ATP <=> Adenylyl-[sulfur-carrier protein] + Diphosphate (R07459, EC 2.7.7.73). Catalysed by sulfur carrier protein ThiS adenylyltransferase: moeZ (UC78_1003).
(2) Adenylyl-[sulfur-carrier protein] => Thiocarboxy-[sulfur-carrier protein]. Reaction R07461. No gene is listed for this step.
(3) New starting compound: L-Tyrosine => Iminoglycine. L-Tyrosine + S-Adenosyl-L-methionine + Reduced acceptor <=> Iminoglycine + 4-Cresol + 5'-Deoxyadenosine + L-Methionine + Acceptor (R10246, EC 4.1.99.19). Catalysed by 2-iminoacetate synthase: thiH (UC78_1001).
(4) 1-Deoxy-D-xylulose 5-phosphate + Iminoglycine + Thiocarboxy-[sulfur-carrier protein] => 2-[(2R,5Z)-2-Carboxy-4-methylthiazol-5(2H)-ylidene]ethyl phosphate. 1-Deoxy-D-xylulose 5-phosphate + Iminoglycine + Thiocarboxy-[sulfur-carrier protein] <=> 2-[(2R,5Z)-2-Carboxy-4-methylthiazol-5(2H)-ylidene]ethyl phosphate + Sulfur-carrier protein + 2 H2O (R10247, EC 2.8.1.10). Catalysed by thiazole synthase: thiG (UC78_1002).
(5) 2-[(2R,5Z)-2-Carboxy-4-methylthiazol-5(2H)-ylidene]ethyl phosphate => 2-(2-Carboxy-4-methylthiazol-5-yl)ethyl phosphate. Reaction R09977. No gene is listed for this step.
(6) New starting compound: Aminoimidazole ribotide => 4-Amino-2-methyl-5-(phosphooxymethyl)pyrimidine. Aminoimidazole ribotide + S-Adenosyl-L-methionine <=> 4-Amino-2-methyl-5-(phosphooxymethyl)pyrimidine + 5'-Deoxyadenosine + L-Methionine + Formate + CO (R03472, EC 4.1.99.17). Catalysed by phosphomethylpyrimidine synthase: thiC (UC78_0435).
(7) 4-Amino-2-methyl-5-(phosphooxymethyl)pyrimidine => 4-Amino-5-hydroxymethyl-2-methylpyrimidine diphosphate. ATP + 4-Amino-2-methyl-5-(phosphooxymethyl)pyrimidine <=> ADP + 4-Amino-5-hydroxymethyl-2-methylpyrimidine diphosphate (R04509, EC 2.7.4.7). Catalysed by hydroxymethylpyrimidine/phosphomethylpyrimidine kinase: thiD (UC78_1040).
(8) 4-Amino-5-hydroxymethyl-2-methylpyrimidine diphosphate + 2-(2-Carboxy-4-methylthiazol-5-yl)ethyl phosphate => Thiamin monophosphate. 4-Amino-5-hydroxymethyl-2-methylpyrimidine diphosphate + 2-(2-Carboxy-4-methylthiazol-5-yl)ethyl phosphate <=> Thiamin monophosphate + Diphosphate + CO2 (R10712, EC 2.5.1.3). Catalysed by thiamine-phosphate pyrophosphorylase: tenI (UC78_1000), thiE (UC78_1039).
(9) Thiamin monophosphate => Thiamin diphosphate. ATP + Thiamin monophosphate <=> ADP + Thiamin diphosphate (R00617, EC 2.7.4.16). Catalysed by thiamine-monophosphate kinase: thiL (UC78_1391).

Thiamine salvage pathway, HMP/HET => TMP (module M00899, partly present)
(1) 5-(2-Hydroxyethyl)-4-methylthiazole => 4-Methyl-5-(2-phosphooxyethyl)thiazole. Reaction R04448. No gene is listed for this step.
(2) New starting compound: 4-Amino-5-hydroxymethyl-2-methylpyrimidine => 4-Amino-2-methyl-5-(phosphooxymethyl)pyrimidine. ATP + 4-Amino-5-hydroxymethyl-2-methylpyrimidine <=> ADP + 4-Amino-2-methyl-5-(phosphooxymethyl)pyrimidine (R03471, EC 2.7.1.49). Catalysed by hydroxymethylpyrimidine/phosphomethylpyrimidine kinase: thiD.
(3) 4-Amino-2-methyl-5-(phosphooxymethyl)pyrimidine => 4-Amino-5-hydroxymethyl-2-methylpyrimidine diphosphate. Reaction R04509 (thiD), as in step 7 of module M00127.
(4) 4-Amino-5-hydroxymethyl-2-methylpyrimidine diphosphate + 4-Methyl-5-(2-phosphooxyethyl)thiazole => Thiamin monophosphate. 4-Amino-5-hydroxymethyl-2-methylpyrimidine diphosphate + 4-Methyl-5-(2-phosphooxyethyl)thiazole <=> Diphosphate + Thiamin monophosphate (R03223, EC 2.5.1.3). Catalysed by thiamine-phosphate pyrophosphorylase: tenI, thiE.

Further reactions
* Thiamin diphosphate => Thiamin triphosphate. Thiamin diphosphate + ADP <=> Thiamin triphosphate + AMP (R11319, EC 2.7.4.3). Catalysed by adenylate kinase: adk (UC78_0620).
* Thiamine => 4-Amino-5-hydroxymethyl-2-methylpyrimidine + 5-(2-Hydroxyethyl)-4-methylthiazole. Thiamine + H2O <=> 4-Amino-5-hydroxymethyl-2-methylpyrimidine + 5-(2-Hydroxyethyl)-4-methylthiazole + H+ (R02133, EC 3.5.99.2). Catalysed by thiaminase (transcriptional activator TenA): tenA (UC78_0424).
* 4-Amino-5-aminomethyl-2-methylpyrimidine => 4-Amino-5-hydroxymethyl-2-methylpyrimidine. 4-Amino-5-aminomethyl-2-methylpyrimidine + H2O <=> 4-Amino-5-hydroxymethyl-2-methylpyrimidine + Ammonia (R09993, EC 3.5.99.2). Catalysed by thiaminase (transcriptional activator TenA): tenA.
* D-Glyceraldehyde 3-phosphate + Pyruvate => 1-Deoxy-D-xylulose 5-phosphate. Pyruvate + D-Glyceraldehyde 3-phosphate <=> 1-Deoxy-D-xylulose 5-phosphate + CO2 (R05636, EC 2.2.1.7). Catalysed by 1-deoxy-D-xylulose-5-phosphate synthase: dxs (UC78_0310).
* [Enzyme]-cysteine + L-Cysteine => [Enzyme]-S-sulfanylcysteine. [Enzyme]-cysteine + L-Cysteine <=> [Enzyme]-S-sulfanylcysteine + L-Alanine (R07460, EC 2.8.1.7). Catalysed by cysteine desulfurase: nifS (UC78_0229).
